Exchange and demand reactions in Rhodospirillum centenum SW
Subsystem of KBase model GCF_000016185.1, a genome-scale metabolic model of Rhodospirillum centenum SW. It holds 87 reactions.

Boundary reactions, extracellular space, leaves the system: Gly-Gln; Amylotriose; Gly-Cys; L-Aspartate; D-Mannitol; Ubiquinone-8; L-methionine R-oxide; Acetoacetate; Gly-Met; Spermidine; Maltohexaose; gly-asp-L; Vitamin B12; N-Acetyl-D-glucosamine; Fumarate; Butyrate; Gly-Phe; D-Methionine; Sorbitol; Sucrose; Maltose; Nitrite; Ala-His; Ursin; Cys-Gly; H2S2O3; Ala-Gln; L-Valine; Cd2+; BIOT; Cbl; L-alanylglycine; Ala-Leu; L-Methionine S-oxide; L-Glutamate; GLUM; L-Histidine; L-Methionine; CO2; Succinate; Vitamin B12r; Gly-Tyr; ala-L-asp-L; Gly-Leu; ala-L-glu-L; Nitrate; gly-glu-L; met-L-ala-L; ocdca; Palmitate; L-Leucine; Ubiquinol-8; 4-Hydroxy-benzylalcohol; gly-pro-L; Myristic acid; PPi; Putrescine; TRHL; Salicin; L-Isoleucine; Dulcose; D-Mannose; L-Lactate; HYXN; ala-L-Thr-L; gly-asn-L; D-Fructose.

Boundary reactions, extracellular space, both ways: Fe2+; Ca2+; O2; H+; Sulfate; Cl-; Mn2+; fe3; K+; Co2+; Phosphate; Cu2+; Zn2+; Mg; D-Glucose; NH3; H2O.

Boundary reactions, cytosol, leaves the system: Biomass; glycogen(n-1); S-Adenosyl-4-methylthio-2-oxobutanoate.